One subsystem of Model Exported from COBRA Toolbox (emilpaulitz/PCM), a genome-scale metabolic model of an organism or community that the file does not name: 3 reactions and 2 genes.

- UDP-6-sulfoquinovose [chloroplast] + [GL0201] DG(18:1(9Z)/16:0), prokaryotic [chloroplastMembrane] -> Uridine diphosphate [chloroplast] + H+, proton [chloroplast] + [GL0501] SQDG(18:1(9Z)/16:0), prokaryotic [chloroplastMembrane]. sulfoquinovosyl transferase (EC 2.4.1.-), no gene assigned.
- O2, oxygen [chloroplast] + 2 H+, proton [chloroplast] + 2 Reduced ferredoxin [chloroplast] + [GL0501] SQDG(18:1(9Z)/16:0), prokaryotic [chloroplastMembrane] -> 2 H2O, water [chloroplast] + 2 Oxidized ferredoxin [chloroplast] + [GL0501] SQDG(18:2(9Z,12Z)/16:0), prokaryotic [chloroplastMembrane]. omega-6 fatty acid desaturase, chloroplastic (EC 1.14.19.23), encoded by LOC116252711.
- O2, oxygen [chloroplast] + 2 H+, proton [chloroplast] + 2 Reduced ferredoxin [chloroplast] + [GL0501] SQDG(18:2(9Z,12Z)/16:0), prokaryotic [chloroplastMembrane] -> 2 H2O, water [chloroplast] + 2 Oxidized ferredoxin [chloroplast] + [GL0501] SQDG(18:3(9Z,12Z,15Z)/16:0), prokaryotic [chloroplastMembrane]. sn-2 acyl-lipid omega-3 desaturase, chloroplastic (EC 1.14.19.35), encoded by LOC116254277. PMID 15545277.

Subsystem: sulfolipid synthesis, prokaryotic pathway